A KEGG organism pathway
Organism: Streptococcus suis TL13 (serotype 16) (Prokaryotes > Bacteria > Bacilli > Streptococcus) (part 1 of 2)
The steps and any description are KEGG's general ones. This genome's genes are matched to them by orthology.

## Reaction sequence 1
1) Pyruvate <=> (S)-2-Acetolactate. (S)-2-Acetolactate + CO2 <=> 2 Pyruvate (R00226, EC 2.2.1.6). Catalysed by acetolactate synthase I/II/III large subunit: alsL (TL13_1674); acetolactate synthase I/III small subunit: alsS (TL13_1673).
2) (S)-2-Acetolactate <=> 3-Hydroxy-3-methyl-2-oxobutanoic acid (R05071, EC 1.1.1.86). Catalysed by ketol-acid reductoisomerase: ilvC (TL13_1672).
3) 3-Hydroxy-3-methyl-2-oxobutanoic acid <=> (R)-2,3-Dihydroxy-3-methylbutanoate. (R)-2,3-Dihydroxy-3-methylbutanoate + NADP+ <=> 3-Hydroxy-3-methyl-2-oxobutanoic acid + NADPH + H+ (R04440, EC 1.1.1.86). Catalysed by ketol-acid reductoisomerase: ilvC.
- Alternative to steps 2-3: (S)-2-Acetolactate => (R)-2,3-Dihydroxy-3-methylbutanoate. (R)-2,3-Dihydroxy-3-methylbutanoate + NADP+ <=> (S)-2-Acetolactate + NADPH + H+ (R04439, EC 1.1.1.86). Catalysed by ketol-acid reductoisomerase: ilvC.
4) (R)-2,3-Dihydroxy-3-methylbutanoate <=> 3-Methyl-2-oxobutanoic acid. (R)-2,3-Dihydroxy-3-methylbutanoate <=> 3-Methyl-2-oxobutanoic acid + H2O (R04441, EC 4.2.1.9). Catalysed by dihydroxy-acid dehydratase: ilvD (TL13_1677).
5) 3-Methyl-2-oxobutanoic acid <=> L-Valine. L-Valine + 2-Oxoglutarate <=> 3-Methyl-2-oxobutanoic acid + L-Glutamate (R01214, EC 2.6.1.42). Catalysed by branched-chain amino acid aminotransferase: TL13_1041.
6) New starting compound: 2-Oxobutanoate <=> (S)-2-Aceto-2-hydroxybutanoate. Pyruvate + 2-Oxobutanoate <=> (S)-2-Aceto-2-hydroxybutanoate + CO2 (R08648, EC 2.2.1.6). Catalysed by acetolactate synthase I/II/III large subunit: alsL; acetolactate synthase I/III small subunit: alsS.
7) (S)-2-Aceto-2-hydroxybutanoate <=> (R)-3-Hydroxy-3-methyl-2-oxopentanoate (R05069, EC 1.1.1.86). Catalysed by ketol-acid reductoisomerase: ilvC.
8) (R)-3-Hydroxy-3-methyl-2-oxopentanoate <=> (R)-2,3-Dihydroxy-3-methylpentanoate. (R)-2,3-Dihydroxy-3-methylpentanoate + NADP+ <=> (R)-3-Hydroxy-3-methyl-2-oxopentanoate + NADPH + H+ (R05068, EC 1.1.1.86). Catalysed by ketol-acid reductoisomerase: ilvC.
9) (R)-2,3-Dihydroxy-3-methylpentanoate <=> (S)-3-Methyl-2-oxopentanoic acid. (R)-2,3-Dihydroxy-3-methylpentanoate <=> (S)-3-Methyl-2-oxopentanoic acid + H2O (R05070, EC 4.2.1.9). Catalysed by dihydroxy-acid dehydratase: ilvD.
10) (S)-3-Methyl-2-oxopentanoic acid <=> L-Isoleucine. L-Isoleucine + 2-Oxoglutarate <=> (S)-3-Methyl-2-oxopentanoic acid + L-Glutamate (R02199, EC 2.6.1.42). Catalysed by branched-chain amino acid aminotransferase: TL13_1041.

## Reaction sequence 2
1) L-Aspartate <=> 4-Phospho-L-aspartate. ATP + L-Aspartate <=> ADP + 4-Phospho-L-aspartate (R00480, EC 2.7.2.4). Catalysed by aspartate kinase: TL13_1601.
2) 4-Phospho-L-aspartate <=> L-Aspartate 4-semialdehyde. L-Aspartate 4-semialdehyde + Orthophosphate + NADP+ <=> 4-Phospho-L-aspartate + NADPH + H+ (R02291, EC 1.2.1.11). Catalysed by aspartate-semialdehyde dehydrogenase: asd (TL13_1074).
3) L-Aspartate 4-semialdehyde <=> L-Homoserine. L-Homoserine + NAD+ <=> L-Aspartate 4-semialdehyde + NADH + H+ (R01773, EC 1.1.1.3). Catalysed by homoserine dehydrogenase: hom (TL13_1012). Alternatively: L-Homoserine + NADP+ <=> L-Aspartate 4-semialdehyde + NADPH + H+ (R01775, EC 1.1.1.3). Catalysed by homoserine dehydrogenase: hom.
4) L-Homoserine <=> O-Phospho-L-homoserine. ATP + L-Homoserine <=> ADP + O-Phospho-L-homoserine (R01771, EC 2.7.1.39). Catalysed by homoserine kinase: thrB (TL13_1011).
5) O-Phospho-L-homoserine <=> L-Threonine. O-Phospho-L-homoserine + H2O <=> L-Threonine + Orthophosphate (R01466, EC 4.2.3.1). Catalysed by threonine synthase: TL13_0308.

## Reaction sequence 3
1) 3-Methyl-2-oxobutanoic acid + Acetyl-CoA <=> alpha-Isopropylmalate. alpha-Isopropylmalate + CoA <=> Acetyl-CoA + 3-Methyl-2-oxobutanoic acid + H2O (R01213, EC 2.3.3.13). Catalysed by 2-isopropylmalate synthase: leuA (TL13_1750).
2) alpha-Isopropylmalate <=> (2R,3S)-3-Isopropylmalate. alpha-Isopropylmalate <=> 2-Isopropylmaleate + H2O (R03968, EC 4.2.1.33). Catalysed by 3-isopropylmalate/(R)-2-methylmalate dehydratase large subunit: leuC (TL13_1748); 3-isopropylmalate/(R)-2-methylmalate dehydratase small subunit: leuD (TL13_1747). Then: (2R,3S)-3-Isopropylmalate <=> 2-Isopropylmaleate + H2O (R04001, EC 4.2.1.33). Catalysed by 3-isopropylmalate/(R)-2-methylmalate dehydratase large subunit: leuC; 3-isopropylmalate/(R)-2-methylmalate dehydratase small subunit: leuD.
3) (2R,3S)-3-Isopropylmalate => 4-Methyl-2-oxopentanoate. (2R,3S)-3-Isopropylmalate + NAD+ <=> (2S)-2-Isopropyl-3-oxosuccinate + NADH + H+ (R04426, EC 1.1.1.85). Catalysed by 3-isopropylmalate dehydrogenase: leuB (TL13_1749). Then: 4-Methyl-2-oxopentanoate + CO2 <=> (2S)-2-Isopropyl-3-oxosuccinate (R01652). Non-enzymatic.

## Reaction sequence 4
1) D-Glucose 1-phosphate <=> dTDP-glucose. dTTP + D-Glucose 1-phosphate <=> Diphosphate + dTDP-glucose (R02328, EC 2.7.7.24). Catalysed by glucose-1-phosphate thymidylyltransferase: TL13_0695.
2) dTDP-glucose <=> dTDP-4-oxo-6-deoxy-D-glucose. dTDP-glucose <=> dTDP-4-oxo-6-deoxy-D-glucose + H2O (R06513, EC 4.2.1.46). Catalysed by dTDP-glucose 4,6-dehydratase: rmlB (TL13_0698).
3) dTDP-4-oxo-6-deoxy-D-glucose <=> dTDP-4-dehydro-beta-L-rhamnose (R06514, EC 5.1.3.13). Catalysed by dTDP-4-dehydrorhamnose 3,5-epimerase: TL13_0696.
4) dTDP-4-dehydro-beta-L-rhamnose <=> dTDP-L-rhamnose. dTDP-L-rhamnose + NADP+ <=> dTDP-4-dehydro-beta-L-rhamnose + NADPH + H+ (R02777, EC 1.1.1.133). Catalysed by dTDP-4-dehydrorhamnose reductase: rmlD (TL13_0699).

## Reaction sequence 5
1) Dimethylallyl diphosphate + Isopentenyl diphosphate <=> Geranyl diphosphate. Dimethylallyl diphosphate + Isopentenyl diphosphate <=> Diphosphate + Geranyl diphosphate (R01658, EC 2.5.1.1). Catalysed by geranylgeranyl diphosphate synthase, type II: TL13_1450.
2) Geranyl diphosphate + Isopentenyl diphosphate <=> trans,trans-Farnesyl diphosphate. Geranyl diphosphate + Isopentenyl diphosphate <=> Diphosphate + trans,trans-Farnesyl diphosphate (R02003, EC 2.5.1.10). Catalysed by geranylgeranyl diphosphate synthase, type II: TL13_1450.
3) trans,trans-Farnesyl diphosphate + Isopentenyl diphosphate <=> Geranylgeranyl diphosphate. trans,trans-Farnesyl diphosphate + Isopentenyl diphosphate <=> Diphosphate + Geranylgeranyl diphosphate (R02061, EC 2.5.1.29). Catalysed by geranylgeranyl diphosphate synthase, type II: TL13_1450.

## Reaction sequence 6
1) L-Serine <=> O-Acetyl-L-serine. L-Serine + Acetyl-CoA <=> O-Acetyl-L-serine + CoA (R00586, EC 2.3.1.30). Catalysed by serine O-acetyltransferase: cysE (TL13_1728).
2) O-Acetyl-L-serine + Hydrogen sulfide <=> L-Cysteine. O-Acetyl-L-serine + Hydrogen sulfide <=> L-Cysteine + Acetate (R00897, EC 2.5.1.47). Catalysed by cysteine synthase: cysM (TL13_0457).

## Reaction sequence 7 (genes listed for only part of it)
1) L-Aspartate <=> 4-Phospho-L-aspartate. Reaction R00480 (TL13_1601), as in step 1 of reaction sequence 2.
2) 4-Phospho-L-aspartate <=> L-Aspartate 4-semialdehyde. Reaction R02291 (asd), as in step 2 of reaction sequence 2.
3) L-Aspartate 4-semialdehyde <=> (2S,4S)-4-Hydroxy-2,3,4,5-tetrahydrodipicolinate. L-Aspartate 4-semialdehyde + Pyruvate <=> (2S,4S)-4-Hydroxy-2,3,4,5-tetrahydrodipicolinate + H2O (R10147, EC 4.3.3.7). Catalysed by 4-hydroxy-tetrahydrodipicolinate synthase: dapA (TL13_1073).
4) (2S,4S)-4-Hydroxy-2,3,4,5-tetrahydrodipicolinate <=> 2,3,4,5-Tetrahydrodipicolinate. 2,3,4,5-Tetrahydrodipicolinate + NAD+ + H2O <=> (2S,4S)-4-Hydroxy-2,3,4,5-tetrahydrodipicolinate + NADH + H+ (R04198, EC 1.17.1.8). Catalysed by 4-hydroxy-tetrahydrodipicolinate reductase: dapB (TL13_0989). Alternatively: 2,3,4,5-Tetrahydrodipicolinate + NADP+ + H2O <=> (2S,4S)-4-Hydroxy-2,3,4,5-tetrahydrodipicolinate + NADPH + H+ (R04199, EC 1.17.1.8). Catalysed by 4-hydroxy-tetrahydrodipicolinate reductase: dapB.
5) 2,3,4,5-Tetrahydrodipicolinate <=> LL-2,6-Diaminoheptanedioate. Reaction R07613. No gene is listed for this step.
6) LL-2,6-Diaminoheptanedioate <=> meso-2,6-Diaminoheptanedioate. Reaction R02735. No gene is listed for this step.
7) meso-2,6-Diaminoheptanedioate <=> L-Lysine. meso-2,6-Diaminoheptanedioate <=> L-Lysine + CO2 (R00451, EC 4.1.1.20). Catalysed by diaminopimelate decarboxylase: TL13_1513.

## Reaction sequence 8 (genes listed for only part of it)
1) Phosphoenolpyruvate + D-Erythrose 4-phosphate <=> 2-Dehydro-3-deoxy-D-arabino-heptonate 7-phosphate. Phosphoenolpyruvate + D-Erythrose 4-phosphate + H2O <=> 2-Dehydro-3-deoxy-D-arabino-heptonate 7-phosphate + Orthophosphate (R01826, EC 2.5.1.54). Catalysed by 3-deoxy-7-phosphoheptulonate synthase: aroF2 (TL13_0740), aroF1 (TL13_0741).
2) 2-Dehydro-3-deoxy-D-arabino-heptonate 7-phosphate <=> 3-Dehydroquinate. 2-Dehydro-3-deoxy-D-arabino-heptonate 7-phosphate <=> 3-Dehydroquinate + Orthophosphate (R03083, EC 4.2.3.4). Catalysed by 3-dehydroquinate synthase: aroB (TL13_0738).
3) 3-Dehydroquinate <=> 3-Dehydroshikimate. 3-Dehydroquinate <=> 3-Dehydroshikimate + H2O (R03084, EC 4.2.1.10). Catalysed by 3-dehydroquinate dehydratase I: aroD (TL13_0726).
4) 3-Dehydroshikimate <=> Shikimate. Reaction R02413. No gene is listed for this step.
5) Shikimate <=> Shikimate 3-phosphate. ATP + Shikimate <=> ADP + Shikimate 3-phosphate (R02412, EC 2.7.1.71). Catalysed by shikimate kinase: aroK (TL13_1180).
6) Shikimate 3-phosphate <=> 5-O-(1-Carboxyvinyl)-3-phosphoshikimate. Phosphoenolpyruvate + Shikimate 3-phosphate <=> Orthophosphate + 5-O-(1-Carboxyvinyl)-3-phosphoshikimate (R03460, EC 2.5.1.19). Catalysed by 3-phosphoshikimate 1-carboxyvinyltransferase: aroA (TL13_1181).
7) 5-O-(1-Carboxyvinyl)-3-phosphoshikimate <=> Chorismate. 5-O-(1-Carboxyvinyl)-3-phosphoshikimate <=> Chorismate + Orthophosphate (R01714, EC 4.2.3.5). Catalysed by chorismate synthase: aroF (TL13_0727).

## Reaction sequence 9 (genes listed for only part of it)
1) Acetyl-CoA <=> Acetoacetyl-CoA. 2 Acetyl-CoA <=> CoA + Acetoacetyl-CoA (R00238, EC 2.3.1.9). Catalysed by acetyl-CoA C-acetyltransferase: atoB (TL13_1439).
2) Acetoacetyl-CoA + Acetyl-CoA <=> (S)-3-Hydroxy-3-methylglutaryl-CoA. (S)-3-Hydroxy-3-methylglutaryl-CoA + CoA <=> Acetyl-CoA + H2O + Acetoacetyl-CoA (R01978, EC 2.3.3.10). Catalysed by hydroxymethylglutaryl-CoA synthase: mvaS (TL13_1440).
3) (S)-3-Hydroxy-3-methylglutaryl-CoA <=> (R)-Mevalonate. Reaction R02082. No gene is listed for this step.
4) (R)-Mevalonate <=> (R)-5-Phosphomevalonate. ATP + (R)-Mevalonate <=> ADP + (R)-5-Phosphomevalonate (R02245, EC 2.7.1.36). Catalysed by mevalonate kinase: mavK1 (TL13_0315).
5) (R)-5-Phosphomevalonate <=> (R)-5-Diphosphomevalonate. ATP + (R)-5-Phosphomevalonate <=> ADP + (R)-5-Diphosphomevalonate (R03245, EC 2.7.4.2). Catalysed by phosphomevalonate kinase: mavK2 (TL13_0317).
6) (R)-5-Diphosphomevalonate <=> Isopentenyl diphosphate. ATP + (R)-5-Diphosphomevalonate <=> ADP + Orthophosphate + Isopentenyl diphosphate + CO2 (R01121, EC 4.1.1.33). Catalysed by diphosphomevalonate decarboxylase: TL13_0316.
7) Isopentenyl diphosphate <=> Dimethylallyl diphosphate (R01123, EC 5.3.3.2). Catalysed by isopentenyl-diphosphate Delta-isomerase: TL13_0318.

## Reaction sequence 10 (genes listed for only part of it)
1) Ammonia <=> L-Glutamine. ATP + L-Glutamate + Ammonia <=> ADP + Orthophosphate + L-Glutamine (R00253, EC 6.3.1.2). Catalysed by glutamine synthetase: glnA (TL13_0205).
2) L-Glutamine <=> Carbamoyl phosphate. 2 ATP + L-Glutamine + HCO3- + H2O <=> 2 ADP + Orthophosphate + L-Glutamate + Carbamoyl phosphate (R00575, EC 6.3.5.5). Catalysed by carbamoyl-phosphate synthase large subunit: carB (TL13_1021); carbamoyl-phosphate synthase small subunit: carA (TL13_1022).
3) Carbamoyl phosphate <=> L-Citrulline. Carbamoyl phosphate + L-Ornithine <=> Orthophosphate + L-Citrulline (R01398, EC 2.1.3.3). Catalysed by ornithine carbamoyltransferase: arcB (TL13_1161).
4) L-Citrulline <=> N-(L-Arginino)succinate. ATP + L-Citrulline + L-Aspartate <=> AMP + Diphosphate + N-(L-Arginino)succinate (R01954, EC 6.3.4.5). Catalysed by argininosuccinate synthase: argG (TL13_1822).
5) N-(L-Arginino)succinate <=> L-Arginine. N-(L-Arginino)succinate <=> Fumarate + L-Arginine (R01086, EC 4.3.2.1). Catalysed by argininosuccinate lyase: argH (TL13_1821).
6) L-Arginine <=> CO2 + Ammonia. Reaction R13308. No gene is listed for this step.

## Reaction sequence 11
1) Chorismate <=> Prephenate (R01715, EC 5.4.99.5). Catalysed by chorismate mutase: TL13_1344.
2) Prephenate <=> Phenylpyruvate. Prephenate <=> Phenylpyruvate + H2O + CO2 (R01373, EC 4.2.1.51). Catalysed by prephenate dehydratase: pheA (TL13_1179).
3) Phenylpyruvate <=> L-Phenylalanine. L-Phenylalanine + 2-Oxoglutarate <=> Phenylpyruvate + L-Glutamate (R00694, EC 2.6.1.9). Catalysed by histidinol-phosphate aminotransferase: hisC (TL13_0995).

## Reaction sequence 12 (genes listed for only part of it)
1) D-Glucose 1-phosphate <=> ADP-glucose. ATP + D-Glucose 1-phosphate <=> Diphosphate + ADP-glucose (R00948, EC 2.7.7.27). Catalysed by glucose-1-phosphate adenylyltransferase: glgD (TL13_0910), glgC (TL13_0911).
2) ADP-glucose <=> Amylose. ADP-glucose + Amylose <=> ADP + Amylose (R02421, EC 2.4.1.21). Catalysed by starch synthase: glgA (TL13_0909).
3) Amylose <=> Starch (R02110, EC 2.4.1.18). Catalysed by 1,4-alpha-glucan branching enzyme: glgB (TL13_0908).
4) Starch <=> Maltodextrin. Reaction R11261. No gene is listed for this step.
5) Maltodextrin <=> 1-alpha-D-[(1->4)-alpha-D-Glucosyl](n-1)-alpha-D-glucopyranoside. Reaction R01824. No gene is listed for this step.
6) 1-alpha-D-[(1->4)-alpha-D-Glucosyl](n-1)-alpha-D-glucopyranoside <=> alpha,alpha-Trehalose. Reaction R11256. No gene is listed for this step.

## Further reactions
- (S)-3-Hydroxy-3-methylglutaryl-CoA <=> (R)-Mevalonate. (R)-Mevalonate + CoA + 2 NAD+ <=> (S)-3-Hydroxy-3-methylglutaryl-CoA + 2 NADH + 2 H+ (R02081, EC 1.1.1.88). Catalysed by hydroxymethylglutaryl-CoA reductase: mvaA (TL13_1441).
- 3-(Imidazol-4-yl)-2-oxopropyl phosphate <=> L-Histidinol phosphate. L-Histidinol phosphate + 2-Oxoglutarate <=> 3-(Imidazol-4-yl)-2-oxopropyl phosphate + L-Glutamate (R03243, EC 2.6.1.9). Catalysed by histidinol-phosphate aminotransferase: hisC.
- 2-Phosphoglycolate <=> Glycolate. 2-Phosphoglycolate + H2O <=> Glycolate + Orthophosphate (R01334, EC 3.1.3.18). Catalysed by phosphoglycolate phosphatase: TL13_1333.
- Glycine <=> L-Serine. 5,10-Methylenetetrahydrofolate + Glycine + H2O <=> Tetrahydrofolate + L-Serine (R00945, EC 2.1.2.1). Catalysed by glycine hydroxymethyltransferase: glyA (TL13_0968).
- Glycine <=> Ammonia. Glycine + Tetrahydrofolate + NAD+ <=> 5,10-Methylenetetrahydrofolate + Ammonia + CO2 + NADH + H+ (R01221, EC 1.4.1.27). Catalysed by dihydrolipoyl dehydrogenase: acoL (TL13_1626).
- 5-Amino-6-(5'-phospho-D-ribitylamino)uracil <=> 5-Amino-6-(1-D-ribitylamino)uracil. 5-Amino-6-(5'-phospho-D-ribitylamino)uracil + H2O <=> 5-Amino-6-(1-D-ribitylamino)uracil + Orthophosphate (R07280, EC 3.1.3.104). Catalysed by 5-amino-6-(5-phospho-D-ribitylamino)uracil phosphatase: TL13_1577.
- Riboflavin <=> FMN. ATP + Riboflavin <=> ADP + FMN (R00549, EC 2.7.1.26). Catalysed by riboflavin kinase / FMN adenylyltransferase: ribC (TL13_0843).
- FMN <=> FAD. ATP + FMN <=> Diphosphate + FAD (R00161, EC 2.7.7.2). Catalysed by riboflavin kinase / FMN adenylyltransferase: ribC.
- D-Fructose 6-phosphate <=> D-Mannose 6-phosphate. D-Mannose 6-phosphate <=> D-Fructose 6-phosphate (R00772, EC 5.3.1.8). Catalysed by mannose-6-phosphate isomerase: TL13_1410.
- Anthraniloyl-CoA <=> 2-Methylquinolin-4-ol. Anthraniloyl-CoA + 2 Malonyl-CoA <=> 2-Methylquinolin-4-ol + 3 CO2 + 3 CoA (R12049, EC 2.3.1.-). Catalysed by acyl carrier protein: acpP (TL13_0044), acpP (TL13_1596).
- Indoleglycerol phosphate <=> Indole. Indoleglycerol phosphate <=> Indole + D-Glyceraldehyde 3-phosphate (R02340, EC 4.2.1.20). Catalysed by tryptophan synthase beta chain: TL13_1479.
- L-Methionine <=> S-Adenosyl-L-methionine. Orthophosphate + Diphosphate + S-Adenosyl-L-methionine <=> ATP + L-Methionine + H2O (R00177, EC 2.5.1.6). Catalysed by S-adenosylmethionine synthetase: metK (TL13_1423).
- Acetyl-CoA + Oxaloacetate <=> Citrate. Citrate + CoA <=> Acetyl-CoA + H2O + Oxaloacetate (R00351, EC 2.3.3.5). Catalysed by 2-methylcitrate synthase: citZ (TL13_0766).
- Citrate <=> cis-Aconitate. Citrate <=> cis-Aconitate + H2O (R01325, EC 4.2.1.3). Catalysed by aconitate hydratase A / 2-methylisocitrate dehydratase: acnA (TL13_0765).
- cis-Aconitate <=> Isocitrate. Isocitrate <=> cis-Aconitate + H2O (R01900, EC 4.2.1.3). Catalysed by aconitate hydratase A / 2-methylisocitrate dehydratase: acnA.
- Indoleglycerol phosphate <=> L-Tryptophan. L-Serine + Indoleglycerol phosphate <=> L-Tryptophan + D-Glyceraldehyde 3-phosphate + H2O (R02722, EC 4.2.1.20). Catalysed by tryptophan synthase beta chain: TL13_1479.
- 2-Dehydropantoate <=> (R)-Pantoate. (R)-Pantoate + NADP+ <=> 2-Dehydropantoate + NADPH + H+ (R02472, EC 1.1.1.169). Catalysed by 2-dehydropantoate 2-reductase: TL13_0673.
- L-Arogenate <=> L-Phenylalanine. L-Arogenate <=> L-Phenylalanine + H2O + CO2 (R00691, EC 4.2.1.51). Catalysed by prephenate dehydratase: pheA.
- L-Glutamate + L-Cysteine => gamma-L-Glutamyl-L-cysteine. ATP + L-Glutamate + L-Cysteine <=> ADP + Orthophosphate + gamma-L-Glutamyl-L-cysteine (R00894, EC 6.3.2.2). Catalysed by glutamate---cysteine ligase: gshF (TL13_1773).
- trans,trans-Farnesyl diphosphate <=> di-trans,poly-cis-Undecaprenyl diphosphate. trans,trans-Farnesyl diphosphate + 8 Isopentenyl diphosphate <=> di-trans,poly-cis-Undecaprenyl diphosphate + 8 Diphosphate (R06447, EC 2.5.1.31). Catalysed by undecaprenyl diphosphate synthase: uppS (TL13_1770).
- Acyl-carrier protein + Malonyl-CoA <=> Malonyl-[acyl-carrier protein]. Malonyl-CoA + Acyl-carrier protein <=> CoA + Malonyl-[acyl-carrier protein] (R01626, EC 2.3.1.39). Catalysed by [acyl-carrier-protein] S-malonyltransferase: fabD (TL13_1594).
- Acetyl-CoA <=> Malonyl-CoA. ATP + Acetyl-CoA + HCO3- <=> ADP + Orthophosphate + Malonyl-CoA (R00742, EC 6.4.1.2). Catalysed by acetyl-CoA carboxylase, biotin carboxylase subunit: accC (TL13_1589); acetyl-CoA carboxylase carboxyl transferase subunit alpha: accA (TL13_1587); acetyl-CoA carboxylase carboxyl transferase subunit beta: accD (TL13_1588); acetyl-CoA carboxylase biotin carboxyl carrier protein: fabE (TL13_1591).
- Malonyl-CoA <=> Dodecanoyl-[acyl-carrier protein]. Malonyl-CoA + Acetyl-CoA <=> Dodecanoyl-[acyl-carrier protein] (R11671). Catalysed by 3-oxoacyl-[acyl-carrier protein] reductase: fabG (TL13_1391), fabG (TL13_1593); [acyl-carrier-protein] S-malonyltransferase: fabD.
- Phosphoenolpyruvate + Glycerone <=> Pyruvate + Glycerone phosphate (R01012, EC 2.7.1.121). Catalysed by phosphoenolpyruvate---glycerone phosphotransferase subunit DhaK: dhaK (TL13_1763).
- Pyruvate <=> Phosphoenolpyruvate. ATP + Pyruvate <=> ADP + Phosphoenolpyruvate (R00200, EC 2.7.1.40). Catalysed by pyruvate kinase: pryK (TL13_1227).
- Pyruvate <=> Acetyl-CoA. Pyruvate + CoA + NAD+ <=> Acetyl-CoA + CO2 + NADH + H+ (R00209, EC 1.2.1.104). Catalysed by pyruvate dehydrogenase E1 component subunit alpha: pdhA (TL13_1629); pyruvate dehydrogenase E1 component subunit beta: pdhB (TL13_1628); dihydrolipoyl dehydrogenase: acoL; pyruvate dehydrogenase E2 component (dihydrolipoyllysine-residue acetyltransferase): pdhC (TL13_1627).
- L-Tyrosine <=> 3-(4-Hydroxyphenyl)pyruvate. L-Tyrosine + 2-Oxoglutarate <=> 3-(4-Hydroxyphenyl)pyruvate + L-Glutamate (R00734, EC 2.6.1.9). Catalysed by histidinol-phosphate aminotransferase: hisC.
- Dimethylallyl diphosphate <=> tRNA containing 6-isopentenyladenosine. Dimethylallyl diphosphate + tRNA adenine <=> Diphosphate + tRNA containing 6-isopentenyladenosine (R01122, EC 2.5.1.75). Catalysed by tRNA dimethylallyltransferase: miaA (TL13_0680).
- Menaquinone <=> Menaquinol. Menaquinone + H+ + NADH <=> Menaquinol + NAD+ (R02964, EC 1.6.5.2). Catalysed by NAD(P)H dehydrogenase (quinone): TL13_1422.
- Phylloquinol <=> Phylloquinone. Phylloquinone + NADH + H+ <=> Phylloquinol + NAD+ (R03816, EC 1.6.5.2). Catalysed by NAD(P)H dehydrogenase (quinone): TL13_1422.
- (S)-2-Acetolactate <=> (R)-Acetoin. (S)-2-Acetolactate <=> (R)-Acetoin + CO2 (R02948, EC 4.1.1.5). Catalysed by acetolactate decarboxylase: aldB (TL13_1305).
- L-Valine <=> 3-Methyl-2-oxobutanoic acid. L-Valine + Pyruvate <=> 3-Methyl-2-oxobutanoic acid + L-Alanine (R01215, EC 2.6.1.66). Catalysed by alanine-synthesizing transaminase: aspC (TL13_0385).
- 2-Oxoglutarate <=> Succinyl-CoA. 2-Oxoglutarate + CoA + NAD+ <=> Succinyl-CoA + CO2 + NADH + H+ (R08549, EC 1.2.1.105). Catalysed by dihydrolipoyl dehydrogenase: acoL.
- L-Glutamate <=> L-Glutamyl 5-phosphate. ATP + L-Glutamate <=> ADP + L-Glutamyl 5-phosphate (R00239, EC 2.7.2.11). Catalysed by glutamate 5-kinase: proB (TL13_1213).
- 3-Phospho-D-glycerate <=> 3-Phospho-D-glyceroyl phosphate. ATP + 3-Phospho-D-glycerate <=> ADP + 3-Phospho-D-glyceroyl phosphate (R01512, EC 2.7.2.3). Catalysed by phosphoglycerate kinase: pgk (TL13_0202).
- 3-Phospho-D-glycerate <=> 3-Phosphonooxypyruvate. 3-Phospho-D-glycerate + NAD+ <=> 3-Phosphonooxypyruvate + NADH + H+ (R01513, EC 1.1.1.95). Catalysed by D-3-phosphoglycerate dehydrogenase / 2-oxoglutarate reductase: TL13_1111.
- L-Serine <=> Pyruvate. L-Serine <=> Pyruvate + Ammonia (R00220, EC 4.3.1.17, 4.3.1.19). Catalysed by L-serine dehydratase: sdhB (TL13_1957), sdhA (TL13_1958); threonine dehydratase: ilvA (TL13_1671).

This pathway is Biosynthesis of secondary metabolites - Streptococcus suis TL13 (serotype 16).
KEGG pathway ssut01110
Class: Pathway map
